One subsystem of EMBL GEMs Rickettsia tamurae, a genome-scale metabolic model of Rickettsia tamurae: 16 reactions and 10 genes.
The model file names no subsystems; reactions are grouped by the subsystem or pathway that their identifiers have in BiGG, VMH, KEGG or MetaCyc, so a group may be only a fragment of its pathway.

1. Arabinose-5-phosphate isomerase, EC 5.3.1.13
   D-Ribulose 5-phosphate ⇌ D-Arabinose 5-phosphate  (cytosol)
   Genes: WP_032138619.1

2. N-acetylmuramate 6-phosphate hydrolase, EC 4.2.1.126
   N-acetylmuramate 6-phosphate + H2O → N-Acetyl-D-glucosamine 6-phosphate + D-Lactate  (cytosol)

3. N-acetylmannosamine 6-phosphate epimerase, EC 5.1.3.9
   N-Acetyl-D-mannosamine 6-phosphate ⇌ N-Acetyl-D-glucosamine 6-phosphate  (cytosol)

4. N-Acetylneuraminate lyase, EC 4.1.3.3
   N-Acetylneuraminate → N-Acetyl-D-mannosamine + Pyruvate  (cytosol)

5. N-acetyl-D-mannosamine kinase, EC 2.7.1.60
   N-Acetyl-D-mannosamine + ATP → N-Acetyl-D-mannosamine 6-phosphate + ADP + H+  (cytosol)

6. L-fucose isomerase, EC 5.3.1.3
   D Arabinose ⇌ D-Ribulose  (cytosol)
   Genes: WP_032139533.1

7. L-arabinose isomerase, EC 5.3.1.4
   L-Arabinose ⇌ L-Ribulose  (cytosol)

8. L-ribulokinase (L-ribulose), EC 2.7.1.16
   ATP + L-Ribulose → ADP + H+ + L-Ribulose 5-phosphate  (cytosol)

9. L-ribulose-phosphate 4-epimerase, EC 5.1.3.4
   L-Ribulose 5-phosphate ⇌ D-Xylulose 5-phosphate  (cytosol)
   Genes: WP_032138627.1

10. 3,5-cyclic-nucleotide phosphodiesterase
   H2O + Cyclic diguanosine monophosphate → H+ + 5-Phosphoguanylyl(3->5)guanosine  (cytosol)
   Genes: WP_032138773.1 or WP_032139287.1 or WP_032139455.1

11. Glycerol-3-phosphate dehydrogenase (NADP), EC 1.1.1.94
   Glycerol 3-phosphate + NADP+ ⇌ Dihydroxyacetone phosphate + H+ + NADPH  (cytosol)
   Genes: WP_032138593.1

12. 2-methylcitrate dehydratase, EC 4.2.1.79
   2-Methylcitrate → Cis-2-Methylaconitate + H2O  (cytosol)

13. 2-methylisocitrate dehydratase, EC 4.2.1.99
   Cis-2-Methylaconitate + H2O ⇌ Methylisocitrate  (cytosol)
   Genes: WP_032139093.1

14. Phosphomannomutase, EC 5.4.2.8
   D-Mannose 1-phosphate ⇌ D-Mannose 6-phosphate  (cytosol)
   Genes: WP_032138615.1

15. Pyruvate synthase
   2-Oxobutanoate + CoA + Ferredoxin (oxidized form 4:2) ⇌ CO2 + H+ + Propanoyl-CoA + Ferredoxin (reduced form 4:2)  (cytosol)

16. UDPglucose 4-epimerase, EC 5.1.3.2
   UDPglucose ⇌ UDPgalactose  (cytosol)
   Genes: WP_032139568.1

Subsystem: Alternate Carbon Metabolism